Ruminococcus lactaris ATCC 29176 (cgj-tang/MAMBO_MCMC_run): NAD Metabolism
Organism: [Ruminococcus] lactaris ATCC 29176
4 reactions and 3 genes.
The model file names no subsystems; reactions are grouped by the subsystem or pathway that their identifiers have in BiGG, VMH, KEGG or MetaCyc, so a group may be only a fragment of its pathway.

- L-aspartate(1-) + FMN => Reduced FMN + H+ + Iminoaspartate in the cytosol. L-aspartate oxidase (EC 1.4.3.16), encoded by 471875.6.peg.1126 [g99].
- ATP + Deamino-NAD+ + L-glutamine + H2O => AMP + L-glutamate(1-) + H+ + NAD+ + Diphosphate in the cytosol. NAD synthase (glutamine-hydrolysing) (EC 6.3.5.1), encoded by 0000000.0.peg.2339 [g352].
- phosphate + N-Ribosylnicotinamide <=> H+ + Nicotinamide + alpha-D-Ribose 1-phosphate in the cytosol. purine-nucleoside phosphorylase (EC 3.4.2.1), encoded by 0000000.0.peg.1868 [g190].
- H+ + Nicotinate + alpha-D-Ribose 1-phosphate <=> Nicotinate D-ribonucleoside + phosphate in the cytosol. nucleotide phosphatase (EC 2.4.2.1), encoded by 0000000.0.peg.1868 [g190].

Genes: 471875.6.peg.1126, 0000000.0.peg.2339, 0000000.0.peg.1868